# Taurine and hypotaurine metabolism - Streptococcus pyogenes MGAS315 (serotype M3)
KEGG pathway spg00430
Organism: Streptococcus pyogenes MGAS315 (serotype M3) (Prokaryotes > Bacteria > Bacilli > Streptococcus)
The steps and any description are KEGG's general ones. This genome's genes are matched to them by orthology.
Class: Metabolism > Metabolism of other amino acids

Phosphate acetyltransferase-acetate kinase pathway, acetyl-CoA => acetate (module M00579, complete in this genome)
Step 1: Acetyl-CoA <=> Acetyl phosphate. Acetyl-CoA + Orthophosphate <=> CoA + Acetyl phosphate (R00230, EC 2.3.1.8). Catalysed by phosphate acetyltransferase: pta (SpyM3_0787).
Step 2: Acetyl phosphate <=> Acetate. ATP + Acetate <=> ADP + Acetyl phosphate (R00315, EC 2.7.2.1). Catalysed by acetate kinase: ackA (SpyM3_0086).

Modules complete in this genome
- Phosphate acetyltransferase-acetate kinase pathway, acetyl-CoA => acetate (M00579)
